# Cardiolipin Biosynthesis CL(20:4(5Z,8Z,11Z,14Z)/18:2(9Z,11Z)/20:4(5Z,8Z,11Z,14Z)/20:4(5Z,8Z,11Z,14Z)) (SMP0701749)

Organism: Rattus norvegicus
Category: Metabolite Pathway / Metabolic

## Description
Cardiolipin (CL) is an important component of the inner mitochondrial membrane where it constitutes about 20% of the total lipid composition. It is essential for the optimal function of numerous enzymes that are involved in mitochondrial energy metabolism (Wikipedia). Cardiolipin biosynthesis occurs mainly in the mitochondria, but there also exists an alternative synthesis route for CDP-diacylglycerol that takes place in the endoplasmic reticulum. This second route may supplement this pathway. All membrane-localized enzymes are coloured dark green in the image. First, dihydroxyacetone phosphate (or glycerone phosphate) from glycolysis is used by the cytosolic enzyme glycerol-3-phosphate dehydrogenase [NAD(+)] to synthesize sn-glycerol 3-phosphate. Second, the mitochondrial outer membrane enzyme glycerol-3-phosphate acyltransferase esterifies an acyl-group to the sn-1 position of sn-glycerol 3-phosphate to form 1-acyl-sn-glycerol 3-phosphate (lysophosphatidic acid or LPA). Third, the enzyme 1-acyl-sn-glycerol-3-phosphate acyltransferase converts LPA into phosphatidic acid (PA or 1,2-diacyl-sn-glycerol 3-phosphate) by esterifying an acyl-group to the sn-2 position of the glycerol backbone. PA is then transferred to the inner mitochondrial membrane to continue cardiolipin synthesis. Fourth, magnesium-dependent phosphatidate cytidylyltransferase catalyzes the conversion of PA into CDP-diacylglycerol. Fifth, CDP-diacylglycerol--glycerol-3-phosphate 3-phosphatidyltransferase synthesizes phosphatidylglycerophosphate (PGP). Sixth, phosphatidylglycerophosphatase and protein-tyrosine phosphatase dephosphorylates PGP to form phosphatidylglycerol (PG). Last, cardiolipin synthase catalyzes the synthesis of cardiolipin by transferring a phosphatidyl group from a second CDP-diacylglycerol to PG. It requires a divalent metal cation cofactor.

## References
PMID 15057822, PMID 22673903, PMID 15489334, PMID 15632090